Flavobacterium_johnsonia_johnsoniae_UW101_SEED_model (yw595/SEED): Reactions with no subsystem (part 3 of 3)
Organism: Flavobacterium johnsoniae UW101
526 reactions and 265 genes.

334. 2-oxoglutarate transport in via proton symport (rxn05493), EC 2.A.1.6.-
   2-Oxoglutarate [extracellular] + H+ [extracellular] ⇌ 2-Oxoglutarate [cytosol] + H+ [cytosol]
   Genes: peg.104

335. D-Alanine:2-oxoglutarate aminotransferase (rxn00849), EC 2.6.1.21
   2-Oxoglutarate + D-Alanine ⇌ Pyruvate + D-Glutamate  (cytosol)
   Genes: GAPFILLING

336. chlorideion transport out via diffusion (rxn10473)
   Cl- [extracellular] ⇌ Cl- [cytosol]
   Genes: (peg.2360) or (peg.4370) or (peg.4468) or (peg.4881)

337. NADH dehydrogenase (ubiquinone-8 ) (rxn08975), EC 1.6.5.2, 1.6.5.3, 1.6.5.9
   NADH + H+ + Ubiquinone-8 → NAD + Ubiquinol-8  (cytosol)
   Genes: peg.2835

338. anteisoheptadecanoyl-lipoteichoic acid synthesis (n=24), linked, unsubstituted (rxn10293), EC 2.7.8.12
   24 CDPglycerol + Diglucosyl-1,2 dianteisoheptadecanoylglycerol ⇌ 24 CMP + Anteisoheptadecanoyllipoteichoic acid (n=24), linked, unsubstituted  (cytosol)
   Genes: peg.2228

339. anteisoheptadecanoyl-lipoteichoic acid synthesis (n=24), linked, glucose substituted (rxn10302), EC 2.4.1.52
   24 UDP-glucose + Anteisoheptadecanoyllipoteichoic acid (n=24), linked, unsubstituted ⇌ 24 UDP + Anteisoheptadecanoyllipoteichoic acid (n=24), linked, glucose substituted  (cytosol)
   Genes: peg.2233

340. diacylglycerol kinase (n-C12:0) (rxn08294), EC 2.7.1.107
   ATP + 1,2-Diacyl-sn-glycerol didodecanoyl ⇌ ADP + 1,2-didodecanoyl-sn-glycerol 3-phosphate  (cytosol)
   Genes: (peg.2103) or (peg.4427)

341. CDP-diacylglycerol synthetase (n-C12:0) (rxn08306), EC 2.7.7.41
   CTP + 1,2-didodecanoyl-sn-glycerol 3-phosphate ⇌ PPi + CDP-1,2-didodecanoylglycerol  (cytosol)
   Genes: peg.2587

342. Phosphatidylserine syntase (n-C12:0) (rxn09205), EC 2.7.8.8
   L-Serine + CDP-1,2-didodecanoylglycerol → CMP + H+ + phosphatidylserine didodecanoyl  (cytosol)
   Genes: peg.285

343. Phosphatidylserine decarboxylase (n-C12:0) (rxn09197), EC 4.1.1.65
   2 H+ + phosphatidylserine didodecanoyl ⇌ CO2 + phosphatidylethanolamine didodecanoyl  (cytosol)
   Genes: peg.2586

344. Phospholipase A1 (phosphatidylethanolamine, n-C12:0) (periplasm) (rxn09130), EC 3.1.1.32
   H2O + phosphatidylethanolamine didodecanoyl ⇌ H+ + ddca + 2-Acyl-sn-glycero-3-phosphoethanolamine dodecanoyl  (cytosol)
   Genes: peg.4568

345. Phospholipase A2 (phosphatidylethanolamine, n-C12:0) (periplasm) (rxn09151), EC 3.1.1.4
   H2O + phosphatidylethanolamine didodecanoyl ⇌ H+ + ddca + 1-Acyl-sn-glycero-3-phosphoethanolamine dodecanoyl  (cytosol)
   Genes: peg.4568

346. Phospholipase A1 (phosphatidate, n-C12:0) (periplasm) (rxn09123), EC 3.1.1.32
   H2O + 1,2-didodecanoyl-sn-glycerol 3-phosphate ⇌ H+ + ddca + 2-dodecanoyl-sn-glycerol 3-phosphate  (cytosol)
   Genes: peg.4568

347. Phospholipase A2 (phosphatidylglycerol, n-C12:0) (periplasm) (rxn09158), EC 3.1.1.4
   H2O + Phosphatidylglycerol didodecanoyl ⇌ H+ + ddca + 1-Acyl-sn-glycero-3-phosphoglycerol dodecanoyl  (cytosol)
   Genes: peg.4568

348. Phospholipase A1 (phosphatidylglycerol, n-C12:0) (periplasm) (rxn09137), EC 3.1.1.32
   H2O + Phosphatidylglycerol didodecanoyl ⇌ H+ + ddca + 2-Acyl-sn-glycero-3-phosphoglycerol dodecanoyl  (cytosol)
   Genes: peg.4568

349. Phospholipase A2 (phosphatidate, n-C12:0) (periplasm) (rxn09144), EC 3.1.1.4
   H2O + 1,2-didodecanoyl-sn-glycerol 3-phosphate ⇌ H+ + ddca + 1-dodecanoyl-sn-glycerol 3-phosphate  (cytosol)
   Genes: peg.4568

350. 1-tetradecanoyl-sn-glycerol 3-phosphate O-acyltransferase (n-C12:0) (rxn08083), EC 2.3.1.51
   Dodecanoyl-ACP + 1-dodecanoyl-sn-glycerol 3-phosphate → ACP + 1,2-didodecanoyl-sn-glycerol 3-phosphate  (cytosol)
   Genes: (peg.964) or (peg.984)

351. (S)-3-Hydroxyhexadecanoyl-CoA hydro-lyase (rxn03240), EC 4.2.1.17
   (S)-3-Hydroxyhexadecanoyl-CoA ⇌ H2O + (2E)-Hexadecenoyl-CoA  (cytosol)
   Genes: peg.932

352. acyl-CoA dehydrogenase (hexadecanoyl-CoA) (rxn05732), EC 1.3.99.3
   NADH + H+ + (2E)-Hexadecenoyl-CoA → NAD + Palmitoyl-CoA  (cytosol)
   Genes: (peg.1926) or (peg.453) or (peg.4717)

353. manganese transport in via proton symport (rxn05618), EC 2.A.55.-.-
   Mn2+ [extracellular] + H+ [extracellular] → Mn2+ [cytosol] + H+ [cytosol]
   Genes: (peg.3027) or (peg.928)

354. NMN permease (rxn10181)
   Nicotinamide ribonucleotide [extracellular] ⇌ Nicotinamide ribonucleotide [cytosol]
   Genes: peg.1579

355. ATP:nicotinamide-nucleotide adenylyltransferase (rxn00105), EC 2.7.7.18
   ATP + Nicotinamide ribonucleotide ⇌ NAD + PPi  (cytosol)
   Genes: peg.741

356. Nicotinamide ribonucleotide phosphohydrolase (rxn01670), EC 3.1.3.5
   H2O + Nicotinamide ribonucleotide → Phosphate + H+ + N-Ribosylnicotinamide  (cytosol)
   Genes: peg.3448 and peg.3449

357. N-Ribosylnicotinamide:orthophosphate ribosyltransferase (rxn01646), EC 2.4.2.1
   Phosphate + N-Ribosylnicotinamide ⇌ Nicotinamide + Ribose 1-phosphate  (cytosol)
   Genes: peg.2821

358. Nicotinate D-ribonucleoside:orthophosphate ribosyltransferase (rxn01647), EC 2.4.2.1
   Phosphate + Nicotinate D-ribonucleoside ⇌ Niacin + Ribose 1-phosphate  (cytosol)
   Genes: peg.2821

359. (R)-3-Hydroxybutanoate:NAD+ oxidoreductase (rxn00992), EC 1.1.1.30
   NAD + (R)-3-Hydroxybutanoate ⇌ NADH + H+ + Acetoacetate  (cytosol)
   Genes: peg.4091

360. Xanthosine transport via proton symport (rxn05680)
   H+ [extracellular] + Xanthosine [extracellular] ⇌ H+ [cytosol] + Xanthosine [cytosol]
   Genes: peg.2741

361. alpha-N-arabinofuranosidase (rxn09988), EC 3.2.1.55
   2 H2O + Arabinan ⇌ 3 L-Arabinose  (cytosol)
   Genes: (peg.1113) or (peg.3092)

362. NAD kinase (dTTP) (rxn10060), EC 2.7.1.23
   NAD + TTP ⇌ NADP + dTDP  (cytosol)
   Genes: peg.1687

363. rhamnosyltransferase I (LPS core biosynthesis) (rxn09225)
   dTDP-rhamnose + kdo-phospho-heptosyl-phospho-heptosyl-heptosyl-kdo2-lipidA ⇌ dTDP + inner core oligosaccharide lipid A  (cytosol)
   Genes: INITIALGAPFILLING

364. ATP:dTMP phosphotransferase (rxn01513), EC 2.7.4.9
   ATP + dTMP ⇌ ADP + dTDP  (cytosol)
   Genes: GAPFILLING

365. glucosyltransferase I (LPS core synthesis) (rxn08618), EC 2.4.1.-
   UDP-glucose + inner core oligosaccharide lipid A ⇌ UDP + glucosyl-inner core oligosaccharide lipid A  (cytosol)
   Genes: INITIALGAPFILLING

366. galactosyltransferase I (LPS core synthesis) (rxn08583), EC 2.4.1.-
   UDP-glucose + glucosyl-inner core oligosaccharide lipid A ⇌ UDP + galactosyl-glucosyl-inner core oligosaccharide lipid A  (cytosol)
   Genes: INITIALGAPFILLING

367. glucosyltransferase II (LPS core synthesis) (rxn08619), EC 2.4.1.-
   UDP-glucose + galactosyl-glucosyl-inner core oligosaccharide lipid A ⇌ UDP + glucosyl-galactosyl-glucosyl-inner core oligosaccharide lipid A  (cytosol)
   Genes: INITIALGAPFILLING

368. glucosyltransferase III (LPS core synthesis) (rxn08620), EC 2.4.1.-
   UDP-glucose + glucosyl-galactosyl-glucosyl-inner core oligosaccharide lipid A ⇌ UDP + glucosyl-glucosyl-galactosyl-glucosyl-inner core oligosaccharide lipid A  (cytosol)
   Genes: INITIALGAPFILLING

369. heptosyltransferase IV (LPS core synthesis) (rxn08713), EC 2.4.1.56
   ADP-L-glycero-D-manno-heptose + glucosyl-glucosyl-galactosyl-glucosyl-inner core oligosaccharide lipid A ⇌ ADP + core oligosaccharide lipid A  (cytosol)
   Genes: peg.306

370. Superoxide:superoxide oxidoreductase (rxn00206), EC 1.15.1.1
   2 O2- → O2 + H2O2  (cytosol)
   Genes: (peg.1124) or (peg.2584) or (peg.4722) or (peg.2647)

371. isohexadecanoyl-lipoteichoic acid synthesis (n=24), linked, unsubstituted (rxn10297), EC 2.7.8.12
   24 CDPglycerol + Diglucosyl-1,2 diisohexadecanoylglycerol ⇌ 24 CMP + Isohexadecanoyllipoteichoic acid (n=24), linked, unsubstituted  (cytosol)
   Genes: peg.2228

372. isohexadecanoyl-lipoteichoic acid synthesis (n=24), linked, glucose substituted (rxn10306), EC 2.4.1.52
   24 UDP-glucose + Isohexadecanoyllipoteichoic acid (n=24), linked, unsubstituted ⇌ 24 UDP + Isohexadecanoyllipoteichoic acid (n=24), linked, glucose substituted  (cytosol)
   Genes: peg.2233

373. Lead (Pb+2) ABC transporter (rxn10344)
   H2O [cytosol] + ATP [cytosol] + Pb [cytosol] → ADP [cytosol] + Phosphate [cytosol] + H+ [cytosol] + Pb [extracellular]
   Genes: (peg.190) or (peg.3053) or (peg.3322)

374. diacylglycerol kinase (n-C14:1) (rxn08296), EC 2.7.1.107
   ATP + 1,2-Diacyl-sn-glycerol ditetradec-7-enoyl ⇌ ADP + 1,2-ditetradec-7-enoyl-sn-glycerol 3-phosphate  (cytosol)
   Genes: (peg.2103) or (peg.4427)

375. CDP-diacylglycerol synthetase (n-C14:1) (rxn08308), EC 2.7.7.41
   CTP + 1,2-ditetradec-7-enoyl-sn-glycerol 3-phosphate ⇌ PPi + CDP-1,2-ditetradec-7-enoylglycerol  (cytosol)
   Genes: peg.2587

376. Phosphatidylserine syntase (n-C14:1) (rxn09207), EC 2.7.8.8
   L-Serine + CDP-1,2-ditetradec-7-enoylglycerol → CMP + H+ + phosphatidylserine ditetradec-7-enoyl  (cytosol)
   Genes: peg.285

377. Phosphatidylserine decarboxylase (n-C14:1) (rxn09199), EC 4.1.1.65
   2 H+ + phosphatidylserine ditetradec-7-enoyl ⇌ CO2 + phosphatidylethanolamine ditetradec-7-enoyl  (cytosol)
   Genes: peg.2586

378. Phospholipase A1 (phosphatidylethanolamine, n-C14:1) (periplasm) (rxn09132), EC 3.1.1.32
   H2O + phosphatidylethanolamine ditetradec-7-enoyl ⇌ H+ + tetradecenoate + 2-Acyl-sn-glycero-3-phosphoethanolamine tetradec-7-enoyl  (cytosol)
   Genes: peg.4568

379. Phospholipase A2 (phosphatidate, n-C14:1) (periplasm) (rxn09146), EC 3.1.1.4
   H2O + 1,2-ditetradec-7-enoyl-sn-glycerol 3-phosphate ⇌ H+ + tetradecenoate + 1-tetradec-7-enoyl-sn-glycerol 3-phosphate  (cytosol)
   Genes: peg.4568

380. Phospholipase A1 (phosphatidylglycerol, n-C14:1) (periplasm) (rxn09139), EC 3.1.1.32
   H2O + Phosphatidylglycerol ditetradec-7-enoyl ⇌ H+ + tetradecenoate + 2-Acyl-sn-glycero-3-phosphoglycerol tetradec-7-enoyl  (cytosol)
   Genes: peg.4568

381. Phospholipase A1 (phosphatidate, n-C14:1) (periplasm) (rxn09125), EC 3.1.1.32
   H2O + 1,2-ditetradec-7-enoyl-sn-glycerol 3-phosphate ⇌ H+ + tetradecenoate + 2-tetradec-7-enoyl-sn-glycerol 3-phosphate  (cytosol)
   Genes: peg.4568

382. Phospholipase A2 (phosphatidylethanolamine, n-C14:1) (periplasm) (rxn09153), EC 3.1.1.4
   H2O + phosphatidylethanolamine ditetradec-7-enoyl ⇌ H+ + tetradecenoate + 1-Acyl-sn-glycero-3-phosphoethanolamine tetradec-7-enoyl  (cytosol)
   Genes: peg.4568

383. Phospholipase A2 (phosphatidylglycerol, n-C14:1) (periplasm) (rxn09160), EC 3.1.1.4
   H2O + Phosphatidylglycerol ditetradec-7-enoyl ⇌ H+ + tetradecenoate + 1-Acyl-sn-glycero-3-phosphoglycerol tetradec-7-enoyl  (cytosol)
   Genes: peg.4568

384. 1-tetradec-7-enoyl-sn-glycerol 3-phosphate O-acyltransferase (n-C14:1) (rxn08085), EC 2.3.1.51
   Tetradecenoyl-ACP + 1-tetradec-7-enoyl-sn-glycerol 3-phosphate → ACP + 1,2-ditetradec-7-enoyl-sn-glycerol 3-phosphate  (cytosol)
   Genes: (peg.964) or (peg.984)

385. glucuronate transport in via proton symport (rxn05574), EC 2.A.1.14.-
   H+ [extracellular] + Glucuronate [extracellular] ⇌ H+ [cytosol] + Glucuronate [cytosol]
   Genes: peg.4235

386. cobalt transport in/out via permease (no H+) (rxn10474)
   Co2+ [extracellular] → Co2+ [cytosol]
   Genes: (peg.2636 and peg.3506) or (peg.3506 and peg.3759)

387. (S)-3-Hydroxyhexadecanoyl-CoA:NAD+ oxidoreductase (rxn03239), EC 1.1.1.35
   NAD + (S)-3-Hydroxyhexadecanoyl-CoA ⇌ NADH + H+ + 3-Oxopalmitoyl-CoA  (cytosol)
   Genes: peg.4714

388. isoheptadecanoyl-lipoteichoic acid synthesis (n=24), linked, unsubstituted (rxn10292), EC 2.7.8.12
   24 CDPglycerol + Diglucosyl-1,2 diisoheptadecanoylglycerol ⇌ 24 CMP + Isoheptadecanoyllipoteichoic acid (n=24), linked, unsubstituted  (cytosol)
   Genes: peg.2228

389. isoheptadecanoyl-lipoteichoic acid synthesis (n=24), linked, glucose substituted (rxn10301), EC 2.4.1.52
   24 UDP-glucose + Isoheptadecanoyllipoteichoic acid (n=24), linked, unsubstituted ⇌ 24 UDP + Isoheptadecanoyllipoteichoic acid (n=24), linked, glucose substituted  (cytosol)
   Genes: peg.2233

390. FACOAL160(ISO) (rxn05250), EC 6.2.1.3
   ATP + CoA + H+ + fa6 → PPi + AMP + fa6coa  (cytosol)
   Genes: (peg.3156) or (peg.4689)

391. chromate transport out via proton antiport (rxn05526), EC 2.A.51.-.-
   H+ [extracellular] + chromate [cytosol] ⇌ H+ [cytosol] + chromate [extracellular]
   Genes: (peg.2979) or (peg.4383)

392. 2-Amino-4-hydroxy-6-(erythro-1,2,3-trihydroxypropyl) (rxn03167), EC 3.1.3.1
   3 H2O + 7,8-Dihydroneopterin 3'-triphosphate → 3 Phosphate + 3 H+ + Dihydroneopterin  (cytosol)
   Genes: (peg.23) or (peg.3166) or (peg.3227) or (peg.3390)

393. (S)-Hydroxyoctanoyl-CoA:NAD+ oxidoreductase (rxn03246), EC 1.1.1.35
   NAD + (S)-Hydroxyoctanoyl-CoA ⇌ NADH + H+ + 3-Oxooctanoyl-CoA  (cytosol)
   Genes: peg.4714

394. maltohexaose transport via ABC system (rxn10174)
   H2O [cytosol] + ATP [cytosol] + Maltohexaose [extracellular] → ADP [cytosol] + Phosphate [cytosol] + H+ [cytosol] + Maltohexaose [cytosol]
   Genes: peg.4095

395. 4-Nitrophenyl phosphate phosphohydrolase (rxn02166), EC 3.1.3.1
   H2O + 4-Nitrophenyl phosphate → Phosphate + H+ + PNP  (cytosol)
   Genes: (peg.23) or (peg.3166) or (peg.3227) or (peg.3390)

396. FACOAL150(anteiso) (rxn05248), EC 6.2.1.3
   ATP + CoA + H+ + fa4 → PPi + AMP + fa4coa  (cytosol)
   Genes: (peg.3156) or (peg.4689)

397. (S)-3-hydroxyacyl-CoA:NAD+ oxidoreductase (rxn04750), EC 1.1.1.35
   NAD + (3S)-3-Hydroxyadipyl-CoA ⇌ NADH + H+ + 3-Oxoadipyl-CoA  (cytosol)
   Genes: peg.4714

398. (S)-3-Hydroxydodecanoyl-CoA:NAD+ oxidoreductase (rxn03242), EC 1.1.1.35
   NAD + (S)-3-Hydroxydodecanoyl-CoA ⇌ NADH + H+ + 3-Oxododecanoyl-CoA  (cytosol)
   Genes: peg.4714

399. Maltose-ABC transport (rxn05170), EC 3.6.3.18, 3.6.3.19, 3.A.1.1.-
   H2O [cytosol] + ATP [cytosol] + Maltose [extracellular] → ADP [cytosol] + Phosphate [cytosol] + H+ [cytosol] + Maltose [cytosol]
   Genes: peg.4095

400. palmitoyl-lipoteichoic acid synthesis (n=24), linked, unsubstituted (rxn10289), EC 2.7.8.12
   24 CDPglycerol + Diglucosyl-1,2 dipalmitoylglycerol ⇌ 24 CMP + Palmitoyllipoteichoic acid (n=24), linked, unsubstituted  (cytosol)
   Genes: peg.2228

401. palmitoyl-lipoteichoic acid synthesis (n=24), linked, glucose substituted (rxn10298), EC 2.4.1.52
   24 UDP-glucose + Palmitoyllipoteichoic acid (n=24), linked, unsubstituted ⇌ 24 UDP + Palmitoyllipoteichoic acid (n=24), linked, glucose substituted  (cytosol)
   Genes: peg.2233

402. Urea transport via facilitate diffusion (rxn05667)
   Urea [extracellular] ⇌ Urea [cytosol]
   Genes: peg.4790

403. FACOAL150(ISO) (rxn05249), EC 6.2.1.3
   ATP + CoA + H+ + fa3 → PPi + AMP + fa3coa  (cytosol)
   Genes: (peg.3156) or (peg.4689)

404. (S)-3-Hydroxydodecanoyl-CoA hydro-lyase (rxn02911), EC 4.2.1.17
   (S)-3-Hydroxydodecanoyl-CoA ⇌ H2O + (2E)-Dodecenoyl-CoA  (cytosol)
   Genes: peg.932

405. acyl-CoA dehydrogenase (dodecanoyl-CoA) (rxn10013), EC 1.3.99.3
   NADH + H+ + (2E)-Dodecenoyl-CoA → NAD + Lauroyl-CoA  (cytosol)
   Genes: (peg.1926) or (peg.453) or (peg.4717)

406. Cobalamin uptake in via ABC transport (rxn05515), EC 3.6.3.33
   H2O [cytosol] + ATP [cytosol] + Vitamin B12r [extracellular] → ADP [cytosol] + Phosphate [cytosol] + H+ [cytosol] + Vitamin B12r [cytosol]
   Genes: peg.82 and peg.83

407. 4-oxalocrotonate tautomerase (rxn02788), EC 5.3.2.-
   2-Hydroxymuconate ⇌ 4-Oxalocrotonate  (cytosol)
   Genes: peg.3967

408. (S)-Hydroxyoctanoyl-CoA hydro-lyase (rxn03247), EC 4.2.1.17
   (S)-Hydroxyoctanoyl-CoA ⇌ H2O + (2E)-Octenoyl-CoA  (cytosol)
   Genes: peg.932

409. acyl-CoA dehydrogenase (octanoyl-CoA) (rxn10011), EC 1.3.99.3
   NADH + H+ + (2E)-Octenoyl-CoA → NAD + Octanoyl-CoA  (cytosol)
   Genes: (peg.1926) or (peg.453) or (peg.4717)

410. (S)-Dihydroorotate:oxygen oxidoreductase (rxn01360), EC 1.3.3.1
   O2 + S-Dihydroorotate → H2O2 + Orotate  (cytosol)
   Genes: peg.2200

411. trans,trans-Farnesyl-diphosphate:isopentenyl-diphosphate (rxn01486), EC 2.5.1.29
   Isopentenyldiphosphate + Farnesyldiphosphate → PPi + Geranylgeranyl diphosphate  (cytosol)
   Genes: (peg.1257) or (peg.1778)

412. Geranylgeranyl-diphosphate:geranylgeranyl-diphosphate (rxn01489), EC 2.5.1.32
   2 Geranylgeranyl diphosphate → PPi + Prephytoene diphosphate  (cytosol)
   Genes: peg.58

413. prephytoene diphosphate:geranylgeranyl-diphosphate (rxn02945), EC 2.5.1.32
   Prephytoene diphosphate → PPi + 15-cis-Phytoene  (cytosol)
   Genes: peg.58

414. prephytoene diphosphate:geranylgeranyl-diphosphate (rxn05031), EC 2.5.1.32
   Prephytoene diphosphate → PPi + Phytoene  (cytosol)
   Genes: peg.58

415. GGTT (rxn05287), EC 2.5.1.81
   Isopentenyldiphosphate + Geranylgeranyl diphosphate → PPi + pendp  (cytosol)
   Genes: (peg.1257) or (peg.1778)

416. PPTT (rxn03892), EC 2.5.1.33
   Isopentenyldiphosphate + pendp → PPi + all-trans-Hexaprenyl diphosphate  (cytosol)
   Genes: (peg.1257) or (peg.1778)

417. trans-hexaprenyltranstransferase (rxn03891), EC 2.5.1.30
   Isopentenyldiphosphate + all-trans-Hexaprenyl diphosphate → PPi + all-trans-Heptaprenyl diphosphate  (cytosol)
   Genes: (peg.1257) or (peg.1778)

418. rxn12008, EC 2.5.1.-
   Isopentenyldiphosphate + all-trans-Heptaprenyl diphosphate → PPi + Farnesylfarnesylgeraniol  (cytosol)
   Genes: (peg.1257) or (peg.1778)

419. 1,4-dihydroxy-2-naphthoate octaprenyltransferase (rxn08333), EC 2.5.1.74
   H+ + 1-4-Dihydroxy-2-naphthoate + Farnesylfarnesylgeraniol → CO2 + PPi + 2-Demethylmenaquinol 8  (cytosol)
   Genes: peg.2769

420. (S)-3-Hydroxytetradecanoyl-CoA:NAD+ oxidoreductase (rxn06777), EC 1.1.1.35
   NAD + (S)-3-Hydroxytetradecanoyl-CoA ⇌ NADH + H+ + 3-Oxotetradecanoyl-CoA  (cytosol)
   Genes: peg.4714

421. Potassium uptake (rxn05206), EC 1.A.1.-.-
   K+ [extracellular] ⇌ K+ [cytosol]
   Genes: (peg.2042) or (peg.2118) or (peg.3179)

422. adenylate kinase (Inorganic triphosphate) (rxn10052), EC 2.7.4.3
   AMP + H+ + Triphosphate ⇌ ADP + PPi  (cytosol)
   Genes: peg.418

423. Carbonic acid hydro-lyase (rxn00102), EC 4.2.1.1
   H+ + H2CO3 ⇌ H2O + CO2  (cytosol)
   Genes: peg.4724 and peg.4725

424. D-Methionine-ABC transport (rxn05183), EC 7.4.2.j
   H2O [cytosol] + ATP [cytosol] + D-Methionine [extracellular] → ADP [cytosol] + Phosphate [cytosol] + H+ [cytosol] + D-Methionine [cytosol]
   Genes: peg.3956 and peg.3957 and peg.3958

425. 5'-nucleotidase (dUMP) (rxn01521), EC 3.1.3.5
   H2O + dUMP → Phosphate + H+ + Deoxyuridine  (cytosol)
   Genes: (peg.1423) or (peg.3448 and peg.3449)

426. diacylglycerol kinase (n-C16:1) (rxn08298), EC 2.7.1.107
   ATP + 1,2-Diacyl-sn-glycerol dihexadec-9-enoyl ⇌ ADP + 1,2-dihexadec-9-enoyl-sn-glycerol 3-phosphate  (cytosol)
   Genes: (peg.2103) or (peg.4427)

427. Phospholipase A1 (phosphatidate, n-C16:1) (periplasm) (rxn09127), EC 3.1.1.32
   H2O + 1,2-dihexadec-9-enoyl-sn-glycerol 3-phosphate ⇌ H+ + hexadecenoate + 2-hexadec-9-enoyl-sn-glycerol 3-phosphate  (cytosol)
   Genes: peg.4568

428. Phospholipase A1 (phosphatidylethanolamine, n-C16:1) (periplasm) (rxn09134), EC 3.1.1.32
   H2O + phosphatidylethanolamine dihexadec-9enoyl ⇌ H+ + hexadecenoate + 2-Acyl-sn-glycero-3-phosphoethanolamine hexadec-9-enoyl  (cytosol)
   Genes: peg.4568

429. Phospholipase A1 (phosphatidylglycerol, n-C16:1) (periplasm) (rxn09141), EC 3.1.1.32
   H2O + Phosphatidylglycerol dihexadec-9-enoyl ⇌ H+ + hexadecenoate + 2-Acyl-sn-glycero-3-phosphoglycerol hexadec-9-enoyl  (cytosol)
   Genes: peg.4568

430. fatty-acid--CoA ligase (hexadecenoate), peroxisomal (rxn09450), EC 6.2.1.3
   ATP + CoA + H+ + hexadecenoate → PPi + AMP + Hexadecenoyl-CoA  (cytosol)
   Genes: (peg.3156) or (peg.4689)

431. Phospholipase A2 (phosphatidate, n-C16:1) (periplasm) (rxn09148), EC 3.1.1.4
   H2O + 1,2-dihexadec-9-enoyl-sn-glycerol 3-phosphate ⇌ H+ + hexadecenoate + 1-hexadec-9-enoyl-sn-glycerol 3-phosphate  (cytosol)
   Genes: peg.4568

432. Phospholipase A2 (phosphatidylethanolamine, n-C16:1) (periplasm) (rxn09155), EC 3.1.1.4
   H2O + phosphatidylethanolamine dihexadec-9enoyl ⇌ H+ + hexadecenoate + 1-Acyl-sn-glycero-3-phosphoethanolamine hexadec-9-enoyl  (cytosol)
   Genes: peg.4568

433. Phospholipase A2 (phosphatidylglycerol, n-C16:1) (periplasm) (rxn09162), EC 3.1.1.4
   H2O + Phosphatidylglycerol dihexadec-9-enoyl ⇌ H+ + hexadecenoate + 1-Acyl-sn-glycero-3-phosphoglycerol hexadec-9-enoyl  (cytosol)
   Genes: peg.4568

434. 1-hexadec-7-enoyl-sn-glycerol 3-phosphate O-acyltransferase (n-C16:1) (rxn08087), EC 2.3.1.51
   Hexadecenoyl-ACP + 1-hexadec-9-enoyl-sn-glycerol 3-phosphate → ACP + 1,2-dihexadec-9-enoyl-sn-glycerol 3-phosphate  (cytosol)
   Genes: (peg.964) or (peg.984)

435. CDP-diacylglycerol synthetase (n-C16:1) (rxn08310), EC 2.7.7.41
   CTP + 1,2-dihexadec-9-enoyl-sn-glycerol 3-phosphate ⇌ PPi + CDP-1,2-dihexadec-9-enoylglycerol  (cytosol)
   Genes: peg.2587

436. Phosphatidylserine syntase (n-C16:1) (rxn09209), EC 2.7.8.8
   L-Serine + CDP-1,2-dihexadec-9-enoylglycerol → CMP + H+ + phosphatidylserine dihexadec-9-enoyl  (cytosol)
   Genes: peg.285

437. Phosphatidylserine decarboxylase (n-C16:1) (rxn09201), EC 4.1.1.65
   2 H+ + phosphatidylserine dihexadec-9-enoyl ⇌ CO2 + phosphatidylethanolamine dihexadec-9enoyl  (cytosol)
   Genes: peg.2586

438. L-Methionine ABC transport (rxn05219), EC 3.6.3.22
   H2O [cytosol] + ATP [cytosol] + L-Methionine [extracellular] → ADP [cytosol] + Phosphate [cytosol] + L-Methionine [cytosol] + H+ [cytosol]
   Genes: peg.3956 and peg.3957 and peg.3958

439. ITP:cytidine 5'-phosphotransferase (rxn00707), EC 2.7.1.48
   ITP + Cytidine ⇌ CMP + IDP  (cytosol)
   Genes: peg.2740

440. anteisopentadecanoyl-lipoteichoic acid synthesis (n=24), linked, unsubstituted (rxn10296), EC 2.7.8.12
   24 CDPglycerol + Diglucosyl-1,2 dianteisopentadecanoylglycerol ⇌ 24 CMP + Anteisopentadecanoyllipoteichoic acid (n=24), linked, unsubstituted  (cytosol)
   Genes: peg.2228

441. anteisopentadecanoyl-lipoteichoic acid synthesis (n=24), linked, glucose substituted (rxn10305), EC 2.4.1.52
   24 UDP-glucose + Anteisopentadecanoyllipoteichoic acid (n=24), linked, unsubstituted ⇌ 24 UDP + Anteisopentadecanoyllipoteichoic acid (n=24), linked, glucose substituted  (cytosol)
   Genes: peg.2233

442. Nicotinate D-ribonucleotide phosphohydrolase (rxn02400), EC 3.1.3.5
   H2O + Nicotinate ribonucleotide → Phosphate + H+ + Nicotinate D-ribonucleoside  (cytosol)
   Genes: peg.3448 and peg.3449

443. ATP:D-ribulose 5-phosphotransferase (rxn01114), EC 2.7.1.16
   ATP + D-Ribulose ⇌ ADP + D-Ribulose5-phosphate  (cytosol)
   Genes: peg.1114

444. hydrogenase (ubiquinone-8: 2 protons) (rxn10118), EC 1.18.99.1
   2 H+ [cytosol] + H2 [cytosol] + Ubiquinone-8 [cytosol] → 2 H+ [extracellular] + Ubiquinol-8 [cytosol]
   Genes: (peg.3879 and peg.3880 and peg.3881) or (peg.3879 and peg.3880 and peg.3881 and peg.4840)

445. ATP:L-rhamnulose 1-phosphotransferase (rxn01390), EC 2.7.1.5
   ATP + L-Lyxulose ⇌ ADP + L-Xylulose 1-phosphate  (cytosol)
   Genes: peg.4183

446. Pyrophosphate phosphohydrolase (rxn00001), EC 3.6.1.1
   H2O + PPi → 2 Phosphate + 2 H+  (cytosol)
   Genes: peg.1472

447. (S)-Hydroxydecanoyl-CoA:NAD+ oxidoreductase (rxn03244), EC 1.1.1.35
   NAD + (S)-Hydroxydecanoyl-CoA ⇌ NADH + H+ + 3-Oxodecanoyl-CoA  (cytosol)
   Genes: peg.4714

448. PIt6 (rxn05312), EC 2.A.20.-.-
   Phosphate [cytosol] + H+ [cytosol] → Phosphate [extracellular] + H+ [extracellular]
   Genes: peg.2567

449. FACOAL170(anteiso) (rxn05251), EC 6.2.1.3
   ATP + CoA + H+ + fa12 → PPi + AMP + fa12coa  (cytosol)
   Genes: (peg.3156) or (peg.4689)

450. cadmium transport out via ABC system (rxn05516), EC 3.6.3.3, 3.6.3.46, 3.A.3.-.-
   H2O [cytosol] + ATP [cytosol] + Cd2+ [cytosol] → ADP [cytosol] + Phosphate [cytosol] + H+ [cytosol] + Cd2+ [extracellular]
   Genes: (peg.190) or (peg.3053) or (peg.3322)

451. Maltotriose transport via ABC system (rxn05608), EC 3.6.3.18
   H2O [cytosol] + ATP [cytosol] + Amylotriose [extracellular] → ADP [cytosol] + Phosphate [cytosol] + H+ [cytosol] + Amylotriose [cytosol]
   Genes: peg.4095

452. myristoyl-lipoteichoic acid synthesis (n=24), linked, unsubstituted (rxn10290), EC 2.7.8.12
   24 CDPglycerol + Diglucosyl-1,2 dimyristoylglycerol ⇌ 24 CMP + Myristoyllipoteichoic acid (n=24), linked, unsubstituted  (cytosol)
   Genes: peg.2228

453. myristoyl-lipoteichoic acid synthesis (n=24), linked, glucose substituted (rxn10299), EC 2.4.1.52
   24 UDP-glucose + Myristoyllipoteichoic acid (n=24), linked, unsubstituted ⇌ 24 UDP + Myristoyllipoteichoic acid (n=24), linked, glucose substituted  (cytosol)
   Genes: peg.2233

454. calcium transport in/out via proton antiporter (rxn05514), EC 2.A.19.-.-
   Ca2+ [cytosol] + H+ [extracellular] ⇌ Ca2+ [extracellular] + H+ [cytosol]
   Genes: peg.3833

455. Phosphoenolpyruvate:UDP-N-acetyl-D-glucosamine (rxn00461), EC 2.5.1.7
   UDP-N-acetylglucosamine + Phosphoenolpyruvate ⇌ Phosphate + H+ + UDP-N-acetylglucosamine enolpyruvate  (cytosol)
   Genes: peg.131

456. UDP-N-acetylmuramate:NADP+ oxidoreductase (rxn02285), EC 1.1.1.158, 1.3.1.98
   NADPH + H+ + UDP-N-acetylglucosamine enolpyruvate → NADP + UDP-MurNAc  (cytosol)
   Genes: peg.217

457. D-gluconate transport via proton symport (rxn05571)
   H+ [extracellular] + GLCN [extracellular] ⇌ H+ [cytosol] + GLCN [cytosol]
   Genes: peg.664

458. D-AlanineD-Alanine ligase (ADP-forming) (rxn00851), EC 6.3.2.4
   ATP + 2 D-Alanine → ADP + Phosphate + H+ + Ala-Ala  (cytosol)
   Genes: peg.2607

459. UDP-N-acetylmuramoyl-L-alanyl-D-glutamyl-meso-2,6- (rxn03164), EC 6.3.2.15
   ATP + Ala-Ala + UDP-N-acetylmuramoyl-L-alanyl-D-gamma-glutamyl-meso-2-6-diaminopimelate → ADP + Phosphate + H+ + UDP-N-acetylmuramoyl-L-alanyl-D-glutamyl-6-carboxy-L-lysyl-D-alanyl- D-alanine  (cytosol)
   Genes: (peg.1312) or (peg.1552)

460. dihydoorotic acid dehydrogenase (quinone8) (rxn08335), EC 1.3.3.1, 1.3.5.2
   S-Dihydroorotate + Ubiquinone-8 → Orotate + Ubiquinol-8  (cytosol)
   Genes: peg.2200

461. ATP phosphohydrolase (protein-secreting) (rxn00062), EC 3.6.1.3
   H2O + ATP → ADP + Phosphate + H+  (cytosol)
   Genes: none (spontaneous)

462. 2-Oxo-4-methyl-3-carboxypentanoate decarboxylation (rxn01208)
   H+ + 2-isopropyl-3-oxosuccinate → CO2 + 4MOP  (cytosol)
   Genes: none (spontaneous)

463. rxn04132
   H2O + 5-Hydroxyisourate → CO2 + (R)-Allantoin  (cytosol)
   Genes: none (spontaneous)

464. rxn04133
   H2O + 5-Hydroxyisourate → CO2 + Allantoin  (cytosol)
   Genes: none (spontaneous)

465. H2Ot5 (rxn05319)
   H2O [cytosol] → H2O [extracellular]
   Genes: none (spontaneous)

466. CO2 transport via diffusion (rxn05467)
   CO2 [extracellular] ⇌ CO2 [cytosol]
   Genes: none (spontaneous)

467. O2 transport via diffusion (rxn05468)
   O2 [extracellular] ⇌ O2 [cytosol]
   Genes: none (spontaneous)

468. L-glutamate 5-semialdehyde dehydratase (spontaneous) (rxn02374)
   L-Glutamate5-semialdehyde → H2O + H+ + 1-Pyrroline-5-carboxylate  (cytosol)
   Genes: none (spontaneous)

469. rxn05116
   H+ + 2-Amino-3-oxo-4-phosphonooxybutyrate → CO2 + 3-Amino-2-oxopropyl phosphate  (cytosol)
   Genes: none (spontaneous)

470. rxn03012, EC 3.5.99.-
   L-2-Amino-6-oxopimelate → H2O + H+ + tetrahydrodipicolinate  (cytosol)
   Genes: none (spontaneous)

471. carbamate hydro-lyase (rxn05064), EC 4.2.1.104
   2 H+ + Carbamate ⇌ CO2 + NH3  (cytosol)
   Genes: none (spontaneous)

472. L-2-amino-3-oxobutanoate decarboxylation (spontaneous) (rxn02666)
   H+ + L-2-Amino-acetoacetate → CO2 + Aminoacetone  (cytosol)
   Genes: none (spontaneous)

473. rxn04457
   H+ + 5-Hydroxy-2-oxo-4-ureido-2,5-dihydro-1H-imidazole-5-carboxylate → CO2 + (R)-Allantoin  (cytosol)
   Genes: none (spontaneous)

474. rxn04456, EC 4.1.1.-
   H+ + 5-Hydroxy-2-oxo-4-ureido-2,5-dihydro-1H-imidazole-5-carboxylate → CO2 + Allantoin  (cytosol)
   Genes: none (spontaneous)

475. 2-Aminoadipate 6-semialdehyde (rxn01664), EC 1.4.1.18
   2-Aminoadipate 6-semialdehyde → H2O + H+ + delta1-Piperideine-6-L-carboxylate  (cytosol)
   Genes: none (spontaneous)

476. 6-Amino-2-oxohexanoate cyclation (rxn02916)
   2-Oxo-6-aminocaproate → H2O + H+ + delta1-Piperideine-2-carboxylate  (cytosol)
   Genes: none (spontaneous)

477. magnesium transport via ABC system (rxn10571), EC 3.6.3.2, 7.2.2.m
   H2O [cytosol] + ATP [cytosol] + Mg_Mg [extracellular] → ADP [cytosol] + Phosphate [cytosol] + H+ [cytosol] + Mg_Mg [cytosol]
   Genes: UNIVERSAL

478. Fe3+-ABC transport (rxn05195), EC 3.6.3.30, 7.2.2.e
   H2O [cytosol] + ATP [cytosol] + fe3 [extracellular] → ADP [cytosol] + Phosphate [cytosol] + H+ [cytosol] + fe3 [cytosol]
   Genes: UNIVERSAL

479. UDP-2,3-bis(3-hydroxytetradecanoyl)glucosamine diphosphatase (rxn03130), EC 3.6.1.-
   H2O + UDP-2,3-bis(3-hydroxytetradecanoyl)glucosamine → UMP + Lipid X  (cytosol)
   Genes: INITIALGAPFILLING

480. UDP-3-O-acetylglucosamine deacetylase (rxn03146), EC 3.5.1.-
   H2O + UDP-3-O-(beta-hydroxymyristoyl)-N-acetylglucosamine ⇌ Acetate + UDP-3-O-(beta-hydroxymyristoyl)-D-glucosamine  (cytosol)
   Genes: INITIALGAPFILLING

481. Octaprenyl-hydroxybenzoate decarboxylase (rxn03393), EC 4.1.1.-
   H+ + 3-Octaprenyl-4-hydroxybenzoate → CO2 + 2-Octaprenylphenol  (cytosol)
   Genes: INITIALGAPFILLING

482. sedoheptulose 7-phosphate isomerase (rxn03917), EC 5.-.-.-
   Sedoheptulose7-phosphate ⇌ D-Glycero-D-manno-heptose7-phosphate  (cytosol)
   Genes: INITIALGAPFILLING

483. D-glycero-D-manno-heptose 7-phosphate kinase (rxn03918), EC 2.7.-.-
   ATP + D-Glycero-D-manno-heptose7-phosphate ⇌ ADP + D-Glycero-D-manno-heptose1-7-bisphosphate  (cytosol)
   Genes: INITIALGAPFILLING

484. D-glycero-D-manno-heptose 1,7-bisphosphate phosphatase (rxn03919), EC 3.1.-.-
   H2O + D-Glycero-D-manno-heptose1-7-bisphosphate → Phosphate + H+ + D-Glycero-D-manno-heptose1-phosphate  (cytosol)
   Genes: INITIALGAPFILLING

485. D-glycero-D-manno-hepose 1-phosphate adenyltransferase (rxn03916), EC 2.7.-.-
   ATP + D-Glycero-D-manno-heptose1-phosphate ⇌ PPi + ADP-D-glycero-D-manno-heptose  (cytosol)
   Genes: INITIALGAPFILLING

486. ADP-D-glycero-D-manno-heptose 6-epimerase (rxn03511), EC 5.1.3.20
   ADP-D-glycero-D-manno-heptose ⇌ ADP-L-glycero-D-manno-heptose  (cytosol)
   Genes: INITIALGAPFILLING

487. heptosyltransferase III (LPS core synthesis) (rxn08712), EC 2.4.1.-
   ADP-L-glycero-D-manno-heptose + phospho-heptosyl-heptosyl-kdo2-lipidA ⇌ ADP + heptosyl-phospho-heptosyl-heptosyl-kdo2-lipidA  (cytosol)
   Genes: peg.1709

488. LPS heptose kinase II (LPS core synthesis) (rxn08709)
   ATP + heptosyl-phospho-heptosyl-heptosyl-kdo2-lipidA ⇌ ADP + phospho-heptosyl-phospho-heptosyl-heptosyl-kdo2-lipidA  (cytosol)
   Genes: INITIALGAPFILLING

489. 3-deoxy-D-manno-octulosonic acid transferase III (LPS core biosynthesis) (rxn08954)
   CMP-KDO + phospho-heptosyl-phospho-heptosyl-heptosyl-kdo2-lipidA ⇌ CMP + kdo-phospho-heptosyl-phospho-heptosyl-heptosyl-kdo2-lipidA  (cytosol)
   Genes: INITIALGAPFILLING

490. heptosyltransferase II (LPS core synthesis) (rxn08711), EC 2.4.1.-
   ADP-L-glycero-D-manno-heptose + heptosyl-kdo2-lipidA ⇌ ADP + heptosyl-heptosyl-kdo2-lipidA  (cytosol)
   Genes: peg.2509

491. LPS heptose kinase I (LPS core synthesis) (rxn08708), EC 2.7.-.-
   ATP + heptosyl-heptosyl-kdo2-lipidA ⇌ ADP + phospho-heptosyl-heptosyl-kdo2-lipidA  (cytosol)
   Genes: INITIALGAPFILLING

492. heptosyltransferase I (LPS core synthesis) (rxn08710), EC 2.4.1.-
   kdo2-lipid a + ADP-L-glycero-D-manno-heptose ⇌ ADP + heptosyl-kdo2-lipidA  (cytosol)
   Genes: INITIALGAPFILLING

493. Endotoxin Synthesis (myristoyl transferase) (rxn06848), EC 2.3.1.-
   Lauroyl-KDO2-lipid IV(A) + Myristoyl-ACP → kdo2-lipid a + ACP  (cytosol)
   Genes: INITIALGAPFILLING

494. UTP:alpha-D-glucose-1-phosphate uridylyltransferase (rxn00213), EC 2.7.7.9
   UTP + Glucose-1-phosphate ⇌ PPi + UDP-glucose  (cytosol)
   Genes: GAPFILLING

495. alpha-D-Glucose 1-phosphate 1,6-phosphomutase (rxn00704), EC 5.4.2.5
   Glucose-1-phosphate ⇌ D-glucose-6-phosphate  (cytosol)
   Genes: peg.112

496. alpha-D-Glucose 6-phosphate ketol-isomerase (rxn01977), EC 5.1.3.15
   D-glucose-6-phosphate ⇌ beta-D-Glucose 6-phosphate  (cytosol)
   Genes: (peg.1168) or (peg.732)

497. ATP:N-acetyl-D-glucosamine 6-phosphotransferase (rxn00892), EC 2.7.1.59
   ATP + N-Acetyl-D-glucosamine ⇌ ADP + N-Acetyl-D-glucosamine 6-phosphate  (cytosol)
   Genes: GAPFILLING

498. chorismate pyruvate-lyase (4-hydroxybenzoate-forming) (rxn00966), EC 4.1.3.40
   Chorismate → Pyruvate + 4-Hydroxybenzoate  (cytosol)
   Genes: GAPFILLING

499. glycolaldehyde:NAD+ oxidoreductase (rxn00979), EC 1.2.1.21
   H2O + NAD + Glycolaldehyde ⇌ NADH + 2 H+ + Glycolate  (cytosol)
   Genes: GAPFILLING

500. Hydroxymethylbilane hydro-lyase(cyclizing) (rxn02264), EC 4.2.1.75
   Hydroxymethylbilane ⇌ H2O + UroporphyrinogenIII  (cytosol)
   Genes: GAPFILLING

501. Protoporphyrinogen-IX:oxygen oxidoreductase (rxn02304), EC 1.3.3.4
   3 O2 + 2 ProtoporphyrinogenIX ⇌ 6 H2O + 2 Protoporphyrin  (cytosol)
   Genes: GAPFILLING

502. ATP:(R)-5-phosphomevalonate phosphotransferase (rxn02322), EC 2.7.4.2
   ATP + 5-phosphomevalonate ⇌ ADP + 5-diphosphomevalonate  (cytosol)
   Genes: GAPFILLING

503. O-Succinylbenzoyl-CoA 1,4-dihydroxy-2-naphthoate-lyase (rxn02898), EC 4.1.3.36
   Succinylbenzoyl-CoA → CoA + 1-4-Dihydroxy-2-naphthoate  (cytosol)
   Genes: GAPFILLING

504. 2-Octaprenyl-3-methyl-6-methoxy-1,4-benzoquinone ,NADPH2:oxygen (rxn04139), EC 1.14.13.-
   NADPH + O2 + 2-Octaprenyl-3-methyl-6-methoxy-1,4-benzoquinone → H2O + NADP + 2-Octaprenyl-3-methyl-5-hydroxy-6-methoxy-1,4-benzoquinone  (cytosol)
   Genes: GAPFILLING

505. pyrimidine phosphatase (rxn05039), EC 3.1.3.-
   H2O + 5-Amino-6--5-phosphoribitylaminouracil → Phosphate + H+ + 4--1-D-Ribitylamino-5-aminouracil  (cytosol)
   Genes: GAPFILLING

506. Zinc-ABC transport (rxn05150), EC 3.A.1.15.-, 7.2.2.s
   H2O [cytosol] + ATP [cytosol] + Zn2+ [extracellular] → ADP [cytosol] + Phosphate [cytosol] + Zn2+ [cytosol] + H+ [cytosol]
   Genes: GAPFILLING

507. Spermidine-ABC transport (rxn05175), EC 3.6.3.31
   H2O [cytosol] + ATP [cytosol] + Spermidine [extracellular] → ADP [cytosol] + Phosphate [cytosol] + H+ [cytosol] + Spermidine [cytosol]
   Genes: GAPFILLING

508. Spermidine acetyltransferase (rxn09264), EC 2.3.1.57
   Acetyl-CoA + Spermidine → CoA + H+ + N1-Acetylspermidine  (cytosol)
   Genes: peg.17

509. Spermidine acetyltransferase (N8) (rxn09265), EC 2.3.1.57
   Acetyl-CoA + Spermidine → CoA + H+ + N8-Acetylspermidine  (cytosol)
   Genes: peg.17

510. Thiamin-ABC transport (rxn05177), EC 7.6.2.p
   H2O [cytosol] + ATP [cytosol] + Thiamin [extracellular] → ADP [cytosol] + Phosphate [cytosol] + H+ [cytosol] + Thiamin [cytosol]
   Genes: GAPFILLING

511. 2-succinyl-6-hydroxy-2,4-cyclohexadiene-1-carboxylate synthase (rxn11703), EC 4.2.99.20
   2-Succinyl-5-enolpyruvyl-6-hydroxy-3-cyclohexene-1-carboxylate → Pyruvate + SHCHC  (cytosol)
   Genes: GAPFILLING

512. O-succinylbenzoate-CoA synthase (rxn02832), EC 4.2.1.-
   SHCHC → H2O + Succinylbenzoate  (cytosol)
   Genes: GAPFILLING

513. 2-octaprenyl-6-methoxyphenol hydroxylase (rxn12224)
   O2 + 2-Octaprenyl-6-methoxyphenol → H2O + 2-Octaprenyl-6-methoxy-1,4-benzoquinone  (cytosol)
   Genes: GAPFILLING

514. isohexadecanoyl-Phosphatidylglycerophosphate phosphohydrolase (rxn10270), EC 3.1.3.27
   H2O + Diisohexadecanoylphosphatidylglycerophosphate → Phosphate + H+ + Diisohexadecanoylphosphatidylglycerol  (cytosol)
   Genes: peg.3028

515. anteisopentadecanoyl-Phosphatidylglycerophosphate phosphohydrolase (rxn10269), EC 3.1.3.27
   H2O + Dianteisopentadecanoylphosphatidylglycerophosphate → Phosphate + H+ + Dianteisopentadecanoylphosphatidylglycerol  (cytosol)
   Genes: peg.3028

516. isopentadecanoyl-Phosphatidylglycerophosphate phosphohydrolase (rxn10268), EC 3.1.3.27
   H2O + Diisopentadecanoylphosphatidylglycerophosphate → Phosphate + H+ + Diisopentadecanoylphosphatidylglycerol  (cytosol)
   Genes: peg.3028

517. isotetradecanoyl-Phosphatidylglycerophosphate phosphohydrolase (rxn10267), EC 3.1.3.27
   H2O + Diisotetradecanoylphosphatidylglycerophosphate → Phosphate + H+ + Diisotetradecanoylphosphatidylglycerol  (cytosol)
   Genes: peg.3028

518. phosphatidylglycerol phosphate phosphatase (n-C18:1) (rxn09107), EC 3.1.3.27
   H2O + Phosphatidylglycerophosphate dioctadec-11-enoyl → Phosphate + H+ + Phosphatidylglycerol dioctadec-11-enoyl  (cytosol)
   Genes: peg.3028

519. phosphatidylglycerol phosphate phosphatase (n-C18:0) (rxn09106), EC 3.1.3.27
   H2O + Phosphatidylglycerophosphate dioctadecanoyl → Phosphate + H+ + Phosphatidylglycerol dioctadecanoyl  (cytosol)
   Genes: peg.3028

520. phosphatidylglycerol phosphate phosphatase (n-C16:1) (rxn09105), EC 3.1.3.27
   H2O + Phosphatidylglycerophosphate dihexadec-9-enoyl → Phosphate + H+ + Phosphatidylglycerol dihexadec-9-enoyl  (cytosol)
   Genes: peg.3028

521. phosphatidylglycerol phosphate phosphatase (n-C16:0) (rxn09104), EC 3.1.3.27
   H2O + Phosphatidylglycerophosphate dihexadecanoyl → Phosphate + H+ + Phosphatidylglycerol dihexadecanoyl  (cytosol)
   Genes: peg.3028

522. phosphatidylglycerol phosphate phosphatase (n-C14:1) (rxn09103), EC 3.1.3.27
   H2O + Phosphatidylglycerophosphate ditetradec-7-enoyl → Phosphate + H+ + Phosphatidylglycerol ditetradec-7-enoyl  (cytosol)
   Genes: peg.3028

523. phosphatidylglycerol phosphate phosphatase (n-C14:0) (rxn09102), EC 3.1.3.27
   H2O + Phosphatidylglycerophosphate ditetradecanoyl → Phosphate + H+ + Phosphatidylglycerol ditetradecanoyl  (cytosol)
   Genes: peg.3028

524. phosphatidylglycerol phosphate phosphatase (n-C14:0) (rxn09101), EC 3.1.3.27
   H2O + Phosphatidylglycerophosphate didodecanoyl → Phosphate + H+ + Phosphatidylglycerol didodecanoyl  (cytosol)
   Genes: peg.3028

525. Copper transport via ABC system (rxn10481)
   H2O [cytosol] + ATP [cytosol] + Cu2+ [extracellular] → ADP [cytosol] + Phosphate [cytosol] + Cu2+ [cytosol] + H+ [cytosol]
   Genes: (peg.190) or (peg.2525) or (peg.3053) or (peg.3322)

526. Copper export via ATPase (rxn05528), EC 3.6.3.-, 3.6.3.4, 3.A.3.-.-
   H2O [cytosol] + ATP [cytosol] + Cu2+ [cytosol] → ADP [cytosol] + Phosphate [cytosol] + Cu2+ [extracellular] + H+ [cytosol]
   Genes: (peg.190) or (peg.2525) or (peg.3053) or (peg.3322)